Cardiolipin Biosynthesis CL(14:0/18:2(9Z,11Z)/i-22:0/23:0) (SMP0201096, PW202789)

Organism: Homo sapiens
Category: Metabolic

Summary:
Cardiolipin (CL) is an important component of the inner mitochondrial membrane where it constitutes about 20% of the total lipid composition. It is essential for the optimal function of numerous enzymes that are involved in mitochondrial energy metabolism (Wikipedia). Cardiolipin biosynthesis occurs mainly in the mitochondria, but there also exists an alternative synthesis route for CDP-diacylglycerol that takes place in the endoplasmic reticulum. This second route may supplement this pathway. All membrane-localized enzymes are coloured dark green in the image. First, dihydroxyacetone phosphate (or glycerone phosphate) from glycolysis is used by the cytosolic enzyme glycerol-3-phosphate dehydrogenase [NAD(+)] to synthesize sn-glycerol 3-phosphate. Second, the mitochondrial outer membrane enzyme glycerol-3-phosphate acyltransferase esterifies an acyl-group to the sn-1 position of sn-glycerol 3-phosphate to form 1-acyl-sn-glycerol 3-phosphate (lysophosphatidic acid or LPA). Third, the enzyme 1-acyl-sn-glycerol-3-phosphate acyltransferase converts LPA into phosphatidic acid (PA or 1,2-diacyl-sn-glycerol 3-phosphate) by esterifying an acyl-group to the sn-2 position of the glycerol backbone. PA is then transferred to the inner mitochondrial membrane to continue cardiolipin synthesis. Fourth, magnesium-dependent phosphatidate cytidylyltransferase catalyzes the conversion of PA into CDP-diacylglycerol. Fifth, CDP-diacylglycerol--glycerol-3-phosphate 3-phosphatidyltransferase synthesizes phosphatidylglycerophosphate (PGP). Sixth, phosphatidylglycerophosphatase and protein-tyrosine phosphatase dephosphorylates PGP to form phosphatidylglycerol (PG). Last, cardiolipin synthase catalyzes the synthesis of cardiolipin by transferring a phosphatidyl group from a second CDP-diacylglycerol to PG. It requires a divalent metal cation cofactor.

References:
PMID 16678169, PMID 21173190, PMID 22409430, PMID 16460752, PMID 24549054, PMID 7772607, PMID 14702039, PMID 17974005